AGORA2 Salmonella enterica subsp enterica serovar Infantis str SARB27: NAD metabolism
Organism: Salmonella enterica subsp enterica serovar Infantis str SARB27
20 reactions and 30 genes.

1. L-aspartate oxidase (ASPO1), EC 1.4.3.16
   L-aspartate + H2O + O2 => Hydrogen peroxide + Ammonium + Oxaloacetate  (cytosol)
   Genes: SEENIN0B_RS19110 or WP_000989187.1

2. L-aspartate oxidase (ASPO5), EC 1.4.3.16
   L-aspartate + Fumarate => H+ + Iminoaspartate + Succinate  (cytosol)

3. quinolinate synthase (QULNS), EC 4.1.99.-
   Dihydroxyacetone phosphate + Iminoaspartate => 2 H2O + phosphate + quinolinate(2-)  (cytosol)
   Genes: 596155.6.778.peg

4. Nicotinate-Nucleotide Diphosphorylase (Carboxylating) (NNDPR), EC 2.4.2.19
   2 H+ + 5-Phospho-alpha-D-ribose 1-diphosphate + quinolinate(2-) => CO2 + Nicotinate D-ribonucleotide + Diphosphate  (cytosol)
   Genes: 596155.6.152.peg

5. Nicotinate-Nucleotide Adenylyltransferase (NNATr), EC 2.7.7.1, 2.7.7.18
   ATP + H+ + Nicotinate D-ribonucleotide => Deamino-NAD+ + Diphosphate  (cytosol)
   Genes: 596155.6.682.peg

6. NAD synthase (nh3) (NADS1), EC 6.3.1.5, 6.3.5.1
   ATP + Deamino-NAD+ + Ammonium => AMP + H+ + NAD+ + Diphosphate  (cytosol)
   Genes: 596155.6.1846.peg

7. NAD Synthase (Glutamine-Hydrolysing) (NADS2), EC 6.3.5.1
   ATP + Deamino-NAD+ + L-glutamine + H2O => AMP + L-glutamate + H+ + NAD+ + Diphosphate  (cytosol)
   Genes: WP_000970050.1

8. Deamino-NAD+ Nucleotidohydrolase (r0584), EC 3.6.1.9
   Deamino-NAD+ + H2O <=> AMP + 2 H+ + Nicotinate D-ribonucleotide  (cytosol)
   Genes: WP_000750757.1

9. Nicotinate-nucleotide dimethylbenzimidazole phosphoribosyltransferase (NNDMBRT), EC 2.4.2.21
   5,6-Dimethylbenzimidazole + Nicotinate D-ribonucleotide => N1-(5-Phospho-alpha-D-ribosyl)-5,6-dimethylbenzimidazole + H+ + Nicotinate  (cytosol)
   Genes: SEENIN0B_RS16360 or WP_001193968.1

10. NAPRTase (NAPRT), EC 2.4.2.11
   H+ + Nicotinate + 5-Phospho-alpha-D-ribose 1-diphosphate => Nicotinate D-ribonucleotide + Diphosphate  (cytosol)
   Genes: WP_000191405.1 or SEENIN0B_RS11475

11. Nicotinate D-Ribonucleotide Phosphohydrolase (NT5C), EC 3.1.3.-, 3.1.3.5
   H2O + Nicotinate D-ribonucleotide => Nicotinate D-ribonucleoside + phosphate  (cytosol)
   Genes: WP_000865254.1 or SEENIN0B_RS07055 or SEENIN0B_RS09190 or SEENIN0B_RS26165

12. nucleotide phosphatase (NP1_r), EC 2.4.2.1
   H+ + Nicotinate + alpha-D-Ribose 1-phosphate <=> Nicotinate D-ribonucleoside + phosphate  (cytosol)
   Genes: SEENIN0B_RS28625 or (WP_001119757.1 or WP_000224864.1)

13. L-aspartate oxidase (ASPO6), EC 1.4.3.16
   L-aspartate + O2 => Hydrogen peroxide + H+ + Iminoaspartate  (cytosol)
   Genes: 596155.6.2680.peg

14. NAD diphosphatase (NADDP), EC 3.6.1.22, 3.6.1.9
   H2O + NAD+ => AMP + 2 H+ + NMN  (cytosol)
   Genes: WP_000750757.1

15. nicotinamide-nucleotide adenylyltransferase (NMNAT), EC 2.7.7.1, 2.7.7.18
   ATP + H+ + NMN => NAD+ + Diphosphate  (cytosol)
   Genes: SEENIN0B_RS28675 or SEENIN0B_RS10005

16. NMN phosphatase (NMNPH), EC 3.1.3.2
   ADP + H+ + NMN => ATP + N-Ribosylnicotinamide  (cytosol)
   Genes: SEENIN0B_RS28675 or SEENIN0B_RS07105

17. Purine-Nucleoside Phosphorylase (PNP), EC 2.4.2.-, 2.4.2.1
   phosphate + N-Ribosylnicotinamide <=> H+ + Nicotinamide + alpha-D-Ribose 1-phosphate  (cytosol)
   Genes: SEENIN0B_RS28625 or SEENIN0B_RS25215 or (WP_001119757.1 or WP_000224864.1)

18. nicotinamidase (NNAM), EC 3.5.1.19
   H2O + Nicotinamide => Nicotinate + Ammonium  (cytosol)
   Genes: SEENIN0B_RS15410

19. NAD Kinase (NADK), EC 2.7.1.23
   ATP + NAD+ => ADP + H+ + NADP+  (cytosol)

20. NAD(P) transhydrogenase (B-specific) (THD1), EC 1.6.1.1
   NAD+ + NADPH <=> NADH + NADP+  (cytosol)
   Genes: (WP_001120789.1 or SEENIN0B_RS06630) or SEENIN0B_RS14560 or (WP_000014056.1 or SEENIN0B_RS14555)